A KEGG organism pathway
Organism: Pyrus communis (pear) (Eukaryotes > Plants > Eudicots > Rose family)
Derived from the reference map by orthology, which does not show that the pathway is active here.
Only part of this genome's gene assignments is listed here.

Reactions:
Nitrate => Nitrite. Nitrite + NADP+ + H2O <=> Nitrate + NADPH + H+ (R00796, EC 1.7.1.2, 1.7.1.3). Catalysed by nitrate reductase (NAD(P)H): 137718625.

The pathway described above: Nitrogen cycle - Pyrus communis (pear)
KEGG pathway pcox01310
Class: Pathway map

Modules complete in this genome:
Assimilatory nitrate reduction, nitrate => ammonia (M00531)
